Gut microbiome atlas model msp_0299: Glycerophospholipid metabolism
Organism: [Eubacterium] ramulus (metagenomic species pangenome msp_0299)
10 reactions.
The model file names no subsystems; reactions are grouped by the subsystem or pathway that their identifiers have in BiGG, VMH, KEGG or MetaCyc, so a group may be only a fragment of its pathway.

- H2O + Glycerophosphocholine → Glycerol-3-phosphate + Choline in the cytosol. sn-Glycero-3-phosphocholine glycerophosphohydrolase (EC 3.1.4.2, 3.1.4.46), no gene assigned.
- FAD + Glycerol-3-phosphate ⇌ Glycerone-phosphate + FADH2 in the cytosol. sn-Glycerol-3-phosphate:(acceptor) 2-oxidoreductase (EC 1.1.99.5), no gene assigned.
- NADH + H+ + Glycerone-phosphate → NAD + Glycerol-3-phosphate in the cytosol. sn-Glycerol-3-phosphate:NAD+ 2-oxidoreductase (EC 1.1.1.8, 1.1.1.94, 1.1.1.261), no gene assigned.
- Glycerol-3-phosphate + CDP-diacylglycerol → CMP + Phosphatidylglycerophosphate in the cytosol. CDPdiacylglycerol:sn-glycerol-3-phosphate 3-phosphatidyltransferase (EC 2.7.8.5), no gene assigned.
- H2O + Phosphatidylglycerophosphate → Phosphate + H+ + Phosphatidylglycerol in the cytosol. Phosphatidylglycerophosphate phosphohydrolase (EC 3.1.3.27), no gene assigned.
- 2 Phosphatidylglycerol ⇌ Glycerol + Cardiolipin in the cytosol. cardiolipin synthase (EC 2.7.8.-), no gene assigned.
- NADPH + H+ + Glycerone-phosphate → NADP + Glycerol-3-phosphate in the cytosol. sn-Glycerol-3-phosphate:NADP+ 2-oxidoreductase (EC 1.1.1.261, 1.1.1.94), no gene assigned.
- H2O + Glycerophosphoethanolamine → Glycerol-3-phosphate + Aminoethanol in the cytosol. sn-Glycero-3-phosphoethanolamine glycerophosphohydrolase (EC 3.1.4.2, 3.1.4.46), no gene assigned.
- CTP + 1,2-diacyl-sn-glycerol 3-phosphate ⇌ PPi + CDP-diacylglycerol in the cytosol. CTP:phosphatidate cytidyltransferase (EC 2.7.7.41), no gene assigned.
- H+ + ps_BS → CO2 + Phosphatidylethanolamine in the cytosol. Phsophatidyl-L-serine carboxy-lyase (EC 4.1.1.65), no gene assigned.